A KEGG organism pathway
Organism: Candidatus Ishikawaella capsulata (Prokaryotes > Bacteria > Enterobacteria > Ishikawella)
Genes are placed on KEGG's reference pathway by orthology. The organism may not use every step.

[Reactions]
  UDP-N-acetyl-alpha-D-glucosamine => UDP-N-acetyl-3-(1-carboxyvinyl)-D-glucosamine. Phosphoenolpyruvate + UDP-N-acetyl-alpha-D-glucosamine <=> UDP-N-acetyl-3-(1-carboxyvinyl)-D-glucosamine + Orthophosphate (R00660, EC 2.5.1.7). Catalysed by UDP-N-acetylglucosamine 1-carboxyvinyltransferase: murA (ICMP_158).
  UDP-N-acetyl-3-(1-carboxyvinyl)-D-glucosamine => UDP-N-acetylmuramate. UDP-N-acetylmuramate + NAD+ <=> UDP-N-acetyl-3-(1-carboxyvinyl)-D-glucosamine + NADH + H+ (R03191, EC 1.3.1.98). Catalysed by UDP-N-acetylmuramate dehydrogenase: murB (ICMP_538).
  UDP-N-acetyl-3-(1-carboxyvinyl)-D-glucosamine => UDP-N-acetylmuramate. UDP-N-acetylmuramate + NADP+ <=> UDP-N-acetyl-3-(1-carboxyvinyl)-D-glucosamine + NADPH + H+ (R03192, EC 1.3.1.98). Catalysed by UDP-N-acetylmuramate dehydrogenase: murB.
  alpha-D-Glucose => alpha-D-Glucose 6-phosphate. ATP + alpha-D-Glucose <=> ADP + alpha-D-Glucose 6-phosphate (R01786, EC 2.7.1.2). Catalysed by glucokinase: glk (ICMP_105).
  alpha-D-Glucose 6-phosphate <=> D-Fructose 6-phosphate (R13199, EC 5.3.1.9). Catalysed by glucose-6-phosphate isomerase: pgi (ICMP_621).

Name of this pathway: Biosynthesis of nucleotide sugars - Candidatus Ishikawaella capsulata
KEGG pathway icp01250
Class: Pathway map
